Cardiolipin Biosynthesis CL(20:3(11Z,14Z,17Z)/16:0/18:0/14:0) (SMP0233314)

Organism: Homo sapiens
Category: Metabolite Pathway / Metabolic

Summary:
Cardiolipin (CL) is an important component of the inner mitochondrial membrane where it constitutes about 20% of the total lipid composition. It is essential for the optimal function of numerous enzymes that are involved in mitochondrial energy metabolism (Wikipedia). Cardiolipin biosynthesis occurs mainly in the mitochondria, but there also exists an alternative synthesis route for CDP-diacylglycerol that takes place in the endoplasmic reticulum. This second route may supplement this pathway. All membrane-localized enzymes are coloured dark green in the image. First, dihydroxyacetone phosphate (or glycerone phosphate) from glycolysis is used by the cytosolic enzyme glycerol-3-phosphate dehydrogenase [NAD(+)] to synthesize sn-glycerol 3-phosphate. Second, the mitochondrial outer membrane enzyme glycerol-3-phosphate acyltransferase esterifies an acyl-group to the sn-1 position of sn-glycerol 3-phosphate to form 1-acyl-sn-glycerol 3-phosphate (lysophosphatidic acid or LPA). Third, the enzyme 1-acyl-sn-glycerol-3-phosphate acyltransferase converts LPA into phosphatidic acid (PA or 1,2-diacyl-sn-glycerol 3-phosphate) by esterifying an acyl-group to the sn-2 position of the glycerol backbone. PA is then transferred to the inner mitochondrial membrane to continue cardiolipin synthesis. Fourth, magnesium-dependent phosphatidate cytidylyltransferase catalyzes the conversion of PA into CDP-diacylglycerol. Fifth, CDP-diacylglycerol--glycerol-3-phosphate 3-phosphatidyltransferase synthesizes phosphatidylglycerophosphate (PGP). Sixth, phosphatidylglycerophosphatase and protein-tyrosine phosphatase dephosphorylates PGP to form phosphatidylglycerol (PG). Last, cardiolipin synthase catalyzes the synthesis of cardiolipin by transferring a phosphatidyl group from a second CDP-diacylglycerol to PG. It requires a divalent metal cation cofactor.

Reactions among these elements:
1. Dihydroxyacetone phosphate + NADH => Glycerol 3-phosphate + NAD; enzyme: Glycerol-3-phosphate dehydrogenase [NAD(+)], cytoplasmic (GPD1)

Proteins:
Glycerol-3-phosphate dehydrogenase [NAD(+)], cytoplasmic (GPD1, P21695); 1-Acyl-sn-glycerol-3-phosphate acyltransferase epsilon (AGPAT5, Q9NUQ2); Phosphatidate cytidylyltransferase 2 (CDS2, O95674); CDP-diacylglycerol--glycerol-3-phosphate 3-phosphatidyltransferase, mitochondrial (PGS1, Q32NB8); Phosphatidylglycerophosphatase and protein-tyrosine phosphatase 1 (PTPMT1, Q8WUK0); Cardiolipin synthase (CRLS1, Q9UJA2); Glycerol-3-phosphate acyltransferase

Genes in the diagram:
GPAM

Metabolites:
CDP-DG(18:0/14:0); Coenzyme A; Cytidine monophosphate; Cytidine triphosphate; Dihydroxyacetone phosphate; Eicosatrienoyl-CoA; Glycerol 3-phosphate; Hydrogen Ion; NAD; NADH; PG(16:0/16:0); Phosphate; Pyrophosphate; Water

References:
PMID 16678169, PMID 21173190, PMID 22409430, PMID 16460752, PMID 24549054, PMID 7772607, PMID 14702039, PMID 17974005